One subsystem of AGORA 1.03 Cellulosimicrobium cellulans J36, a genome-scale metabolic model of Cellulosimicrobium cellulans J36: 16 reactions and 12 genes.

- FADH2 + Ubiquinone-8 ⇌ FAD + Ubiquinol-8 in the cytosol. succinate dehyrdogenase, encoded by ((g.216424.CDS.2496 or g.216424.CDS.1450 or g.216424.CDS.37) and (g.216424.CDS.2873 or g.216424.CDS.477)) or g.216424.CDS.2255.
- Citrate ⇌ Isocitrate in the cytosol. Aconitase (EC 4.2.1.3), encoded by g.216424.CDS.190 and g.216424.CDS.190 and unknown genes.
- cis-Aconitate + H2O ⇌ Isocitrate in the cytosol. aconitase (half-reaction B, Isocitrate hydro-lyase) (EC 4.2.1.3), encoded by g.216424.CDS.190 and g.216424.CDS.190.
- Isocitrate + NADP+ → 2-Oxoglutarate + CO2 + NADPH in the cytosol. Isocitrate Dehydrogenase (NADP), no gene assigned.
- Citrate ⇌ cis-Aconitate + H2O in the cytosol. aconitase (half-reaction A, Citrate hydro-lyase) (EC 4.2.1.3), encoded by g.216424.CDS.190 and g.216424.CDS.190.
- Citrate → acetate + Oxaloacetate in the cytosol. Citrate Lyase (EC 4.1.3.6), encoded by g.216424.CDS.2317.
- Acetyl-CoA + H2O + Oxaloacetate → Citrate + CoA + H+ in the cytosol. citrate synthase (EC 2.3.3.1, 2.3.3.16, 2.3.3.3), no gene assigned.
- Citrate + CoA + H+ ⇌ Acetyl-CoA + H2O + Oxaloacetate in the cytosol. Oxaloacetate synthase, reversible, encoded by g.216424.CDS.1163.
- (S)-malate(2-) + NAD+ ⇌ H+ + NADH + Oxaloacetate in the cytosol. Malate Dehydrogenase (EC 1.1.1.299, 1.1.1.37), encoded by g.216424.CDS.1092 or g.216424.CDS.1092.
- Fumarate + Menaquinol 8 → Menaquinone 8 + Succinate in the cytosol. fumarate reductase, encoded by (g.216424.CDS.37 or g.216424.CDS.1450 or g.216424.CDS.2496) or unknown genes and g.216424.CDS.2255) or ((g.216424.CDS.2873 or g.216424.CDS.477) and (g.216424.CDS.1450 or g.216424.CDS.37 or g.216424.CDS.2496)).
- FAD + Succinate ⇌ FADH2 + Fumarate in the cytosol. succinate dehydrogenase (EC 1.3.5.1), encoded by g.216424.CDS.2255 or (unknown gene and (g.216424.CDS.37 or g.216424.CDS.1450 or g.216424.CDS.2496) and (g.216424.CDS.477 or g.216424.CDS.2873)).
- 2-Demethylmenaquinol 8 + Fumarate → 2-Demethylmenaquinone 8 + Succinate in the cytosol. fumarate reductase (EC 1.3.99.1), encoded by (g.216424.CDS.2496 or g.216424.CDS.37 or g.216424.CDS.1450) or (g.216424.CDS.2255 and unknown genes or ((g.216424.CDS.477 or g.216424.CDS.2873) and (g.216424.CDS.2496 or g.216424.CDS.37 or g.216424.CDS.1450)).
- Ubiquinone-8 + Succinate → Fumarate + Ubiquinol-8 in the cytosol. succinate dehydrogenase (irreversible), encoded by (g.216424.CDS.2496 or g.216424.CDS.37 or g.216424.CDS.1450) or unknown genes and g.216424.CDS.2255 and unknown genes or ((g.216424.CDS.2496 or g.216424.CDS.37 or g.216424.CDS.1450) and (g.216424.CDS.2873 or g.216424.CDS.477)).
- Fumarate + Ubiquinol-8 → Ubiquinone-8 + Succinate in the cytosol. fumarate reductase, no gene assigned.
- ATP + CoA + Succinate ⇌ ADP + phosphate + Succinyl-CoA in the cytosol. succinyl-CoA synthetase (ADP-forming) (EC 6.2.1.5), encoded by g.216424.CDS.1575 and g.216424.CDS.1174.
- Fumarate + H2O ⇌ (S)-malate(2-) in the cytosol. Fumarase (EC 4.2.1.2), no gene assigned.

Subsystem: Citric acid cycle